One subsystem of OptFlux repository model iJN746, a genome-scale metabolic model of Pseudomonas putida KT2440: 8 reactions and 8 genes.

- L-Aspartate + O2 → H+ + Hydrogen peroxide + Iminoaspartate in the cytoplasm. L-aspartate oxidase (EC 1.4.3.16), encoded by PP_1426.
- Dihydroxyacetone phosphate + Iminoaspartate → 2 H2O + Phosphate + Quinolinate in the cytoplasm. quinolinate synthase (EC 2.5.1.72), encoded by PP_1231.
- 2 H+ + 5-Phospho-alpha-D-ribose 1-diphosphate + Quinolinate → CO2 + Nicotinate D-ribonucleotide + Diphosphate in the cytoplasm. nicotinate-nucleotide diphosphorylase (carboxylating) (EC 2.4.2.19), encoded by PP_0787.
- ATP + H+ + Nicotinate D-ribonucleotide ⇌ Deamino-NAD+ + Diphosphate in the cytoplasm. nicotinate-nucleotide adenylyltransferase (EC 2.7.7.1, 2.7.7.18), encoded by PP_4810.
- ATP + Deamino-NAD+ + L-Glutamine + H2O → AMP + L-Glutamate + H+ + NAD+ + Diphosphate in the cytoplasm. NAD synthase (glutamine-hydrolysing) (EC 6.3.5.1), encoded by PP_4869.
- ATP + NAD+ → ADP + H+ + NADP+ in the cytoplasm. NAD kinase (EC 2.7.1.23), encoded by PP_2012.
- ATP + H2O + Nicotinate + 5-Phospho-alpha-D-ribose 1-diphosphate → ADP + Nicotinate D-ribonucleotide + Phosphate + Diphosphate in the cytoplasm. nicotinic acid mononucleotide pyrophosphorylase (EC 6.3.4.21), encoded by PP_4868.
- NAD+ + NADPH ⇌ NADH + NADP+ in the cytoplasm. NAD(P) transhydrogenase (B-specific), encoded by PP_2151.

Subsystem: Nicotinate and Nicotinamide